Path2Models BMID000000141301: Caprolactam degradation
Organism: Deinococcus proteolyticus (strain ATCC 35074 / DSM 20540 / JCM 6276 / NBRC 101906 / NCIMB 13154 / VKM Ac-1939 / CCM 2703)
3 reactions and 6 genes.
The model assigns no subsystems; reactions are grouped by the KEGG pathway of their KEGG reaction, so a group may be only a fragment of its pathway. Arrows are two-way because the pipeline did not curate directions.

reaction | equation | compartment | EC | gene rule | PMID
(3S)-3-hydroxyacyl-CoA hydro-lyase | H2O + 2,3-didehydroadipoyl-CoA ⇌ 3-hydroxyadipyl-CoA | intracellular | 4.2.1.17 | Deipr_0018 | -
(S)-3-hydroxyacyl-CoA:NAD+ oxidoreductase | H(+) + NADH(2-) + 3-oxoadipyl-CoA(5-) ⇌ 3-hydroxyadipyl-CoA + NAD(+) | intracellular | 1.1.1.157, 1.1.1.35 | Deipr_0673 or Deipr_1309 or MetaCyc_GCFA_475_MONOMER or MetaCyc_GCFA_1340_MONOMER | -
epsilon-Caprolactone lactonohydrolase | H2O + hexano-6-lactone ⇌ H(+) + 6-hydroxyhexanoate | intracellular | 3.1.1.-, 3.1.1.17 | Deipr_1757 | -